One subsystem of 61648.5 (emmamglass/ProbioticsAndWomensHealth), a genome-scale metabolic model of Kluyvera intermedia: 8 reactions and 24 genes.
The model file names no subsystems; reactions are grouped by the subsystem or pathway that their identifiers have in BiGG, VMH, KEGG or MetaCyc, so a group may be only a fragment of its pathway.
The model names genes by KEGG entries, such as myl:C3E77_01360. These are probably homologs, not this organism's own genes.

- D-Glucose + ATP ⇌ D-glucose-6-phosphate + ADP + H+ in the cytosol. Hexokinase (EC 2.7.1.1, 2.7.1.2), encoded by myl:C3E77_01360 or ara:Arad_9619 or toc:Toce_1809 or plw:D5F53_09795 or dug:HH213_05175 or jag:GJA_2998 or bmur:ABE28_002845 or mtim:DIR46_18455 or aza:AZKH_2682 or kin:AB182_06445 or caba:SBC2_11180 or rdp:RD2015_3675 or hhl:Halha_2127.
- Inositol 3-phosphate + H2O → Phosphate + L-Inositol in the cytosol. Myo-Inositol-1(Or 4)-Monophosphatase (EC 3.1.3.25), encoded by kin:AB182_14130 or ret:RHE_CH03573 or kin:AB182_05845.
- NAD + L-Inositol ⇌ 2-Inosose + NADH + H+ in the cytosol. myo-Inositol:NAD+ 2-oxidoreductase (EC 1.1.1.18), encoded by lao:AOX59_17155 or bcz:pE33L466_0299.
- Streptomycin + ATP ⇌ Streptomycin 6-phosphate + ADP + H+ in the cytosol. ATP:streptomycin 6-phosphotransferase (EC 2.7.1.72), encoded by esl:O3K_00460.
- Glucose-1-phosphate + TTP ⇌ PPi + dTDPglucose in the cytosol. Dttp:Alpha-D-Glucose-1-Phosphate Thymidylyltransferase (EC 2.7.7.24), encoded by kin:AB182_07900.
- dTDPglucose → dTDP-4-oxo-6-deoxy-D-glucose + H2O in the cytosol. Dtdp-Glucose 4,6-Dehydratase (EC 4.2.1.46), encoded by hma:rrnAC2178 or kin:AB182_07895.
- dTDP-4-oxo-6-deoxy-D-glucose ⇌ dTDP-4-oxo-L-rhamnose in the cytosol. dTDP-4-dehydro-6-deoxy-D-glucose 3,5-epimerase (EC 5.1.3.13), encoded by kin:AB182_07910.
- dTDP-4-oxo-L-rhamnose + NADPH + H+ ⇌ dTDP-rhamnose + NADP in the cytosol. Dtdp-4-Dehydrorhamnose Reductase (EC 1.1.1.133), encoded by kin:AB182_07905.

Subsystem: Streptomycin biosynthesis